One subsystem of Path2Models BMID000000141234, a genome-scale metabolic model of Thermoanaerobacter tengcongensis (strain DSM 15242 / JCM 11007 / NBRC 100824 / MB4): 12 reactions and 11 genes.
The model assigns no subsystems; reactions are grouped by the KEGG pathway of their KEGG reaction, so a group may be only a fragment of its pathway. Arrows are two-way because the pipeline did not curate directions.

reaction | equation | compartment | EC | gene rule | PMID
ATP:thiamine-diphosphate phosphotransferase | Thiamin triphosphate + ADP ⇌ ATP + Thiamine diphosphate | intracellular | 2.7.4.15, 2.7.6.2 | TTE1497 | -
ATP:thiamine diphosphotransferase | H(+) + AMP + Thiamine diphosphate ⇌ ATP + Thiamine | intracellular | 2.7.6.2 | TTE1497 | -
Thiamin-triphosphate phosphohydrolase | Thiamin triphosphate + H2O ⇌ H(+) + Thiamine diphosphate + phosphate | intracellular | 3.6.1.28 | TTE1497 | -
L-cysteine:[ThiI] sulfurtransferase | L-cysteine zwitterion + [Enzyme]-cysteine ⇌ L-alanine zwitterion + [Enzyme]-S-sulfanylcysteine | intracellular | 2.8.1.7 | TTE1663 or TTE2465 or TTE2670 | -
R07461 | [Enzyme]-S-sulfanylcysteine + C15813 ⇌ C15814 | intracellular | - | TTE1662 | -
ATP:4-methyl-5-(2-hydroxyethyl)-thiazole 2-phosphotransferase | H(+) + ADP + 4-methyl-5-(2-phosphonatooxyethyl)thiazole(2-) ⇌ ATP + 5-(2-hydroxyethyl)-4-methylthiazole | intracellular | 2.7.1.50 | TTE2232 | -
ATP:4-amino-2-methyl-5-phosphomethylpyrimidine phosphotransferase | 2-Methyl-4-amino-5-hydroxymethylpyrimidine diphosphate + ADP ⇌ ATP + 4-amino-2-methyl-5-phosphonatomethylpyrimidine(2-) | intracellular | 2.7.4.7 | TTE2235 | -
ATP:4-amino-5-hydroxymethyl-2-methylpyrimidine 5-phosphotransferase | H(+) + ADP + 4-amino-2-methyl-5-phosphonatomethylpyrimidine(2-) ⇌ ATP + 4-amino-5-hydroxymethyl-2-methylpyrimidine | intracellular | 2.7.1.49 | TTE2235 | -
R03472 | 4-amino-5-hydroxymethyl-2-methylpyrimidine ⇌ 5-amino-1-(5-phosphonato-D-ribosyl)imidazol-3-ium | intracellular | - | TTE1565 | -
2-methyl-4-amino-5-hydroxymethylpyrimidine-diphosphate:4-methyl-5-(2-phosphoethyl)-thiazole 2-methyl-4-aminopyridine-5-methenyltransferase | H(+) + 2-Methyl-4-amino-5-hydroxymethylpyrimidine diphosphate + 4-methyl-5-(2-phosphonatooxyethyl)thiazole(2-) ⇌ diphosphate(3-) + thiamine(1+) monophosphate(2-) | intracellular | 2.5.1.3 | TTE2233 | -
ATP:[ThiS] adenylyltransferase | diphosphate(3-) + C15813 ⇌ C15810 + ATP | intracellular | 2.7.7.73 | TTE2471 | -
1-Deoxy-D-xylulose-5-phosphate pyruvate-lyase (carboxylating) | H(+) + pyruvate + D-glyceraldehyde 3-phosphate ⇌ CO(2) + 1-deoxy-D-xylulose 5-phosphate(2-) | intracellular | 2.2.1.7 | TTE1298 | -

Subsystem: Thiamine metabolism